Exchange and demand reactions in an organism or community that the file does not name
Subsystem of A. rectalis ATCC 33656 (complicatedZ/CGP), a genome-scale metabolic model of an organism or community that the file does not name. It holds 62 reactions.

Boundary reactions, extracellular, both ways: Galactose; Pb; Xylose; Salicin; L-Proline; Na+; Cd2+; Cbl; GLUM; D-Fructose; L-Glutamate; H+; Ca2+; Cu2+; D-Mannitol; chromate; NH3; Maltose; K+; Phosphate; Zn2+; Sucrose; Melibiose; Dulcose; Spermidine; Carnitine; N-Acetyl-D-glucosamine; Gly-Cys; Ursin; Putrescine; XAN; Riboflavin; L-Arabinose; Sorbitol; Glycine; D-Mannose; Fe2+; Sulfate; BET; Co2+; Hg2+; D-Glucose; TRHL; Mg; H2S2O3; BIOT; Vitamin B12; Choline; Uracil; CELB; Calomide; H2O; fe3; O2; Methanol; CO2; Enterobactin; Fe-enterochlin.

Boundary reactions, cytosol, leaves the system: Biomass; glycogen(n-1); 5'-Deoxyadenosine; p-Cresol.